# Cardiolipin Biosynthesis CL(20:3(11Z,14Z,17Z)/22:6(4Z,7Z,10Z,13Z,16Z,19Z)/20:4(5Z,8Z,11Z,14Z)/22:6(4Z,7Z,10Z,13Z,16Z,19Z)) (SMP0343603, PW349341)

Organism: Mus musculus
Category: Metabolite Pathway / Metabolic
Propagated by homology from PW258137

## Summary
Cardiolipin (CL) is an important component of the inner mitochondrial membrane where it constitutes about 20% of the total lipid composition. It is essential for the optimal function of numerous enzymes that are involved in mitochondrial energy metabolism (Wikipedia). Cardiolipin biosynthesis occurs mainly in the mitochondria, but there also exists an alternative synthesis route for CDP-diacylglycerol that takes place in the endoplasmic reticulum. This second route may supplement this pathway. All membrane-localized enzymes are coloured dark green in the image. First, dihydroxyacetone phosphate (or glycerone phosphate) from glycolysis is used by the cytosolic enzyme glycerol-3-phosphate dehydrogenase [NAD(+)] to synthesize sn-glycerol 3-phosphate. Second, the mitochondrial outer membrane enzyme glycerol-3-phosphate acyltransferase esterifies an acyl-group to the sn-1 position of sn-glycerol 3-phosphate to form 1-acyl-sn-glycerol 3-phosphate (lysophosphatidic acid or LPA). Third, the enzyme 1-acyl-sn-glycerol-3-phosphate acyltransferase converts LPA into phosphatidic acid (PA or 1,2-diacyl-sn-glycerol 3-phosphate) by esterifying an acyl-group to the sn-2 position of the glycerol backbone. PA is then transferred to the inner mitochondrial membrane to continue cardiolipin synthesis. Fourth, magnesium-dependent phosphatidate cytidylyltransferase catalyzes the conversion of PA into CDP-diacylglycerol. Fifth, CDP-diacylglycerol--glycerol-3-phosphate 3-phosphatidyltransferase synthesizes phosphatidylglycerophosphate (PGP). Sixth, phosphatidylglycerophosphatase and protein-tyrosine phosphatase dephosphorylates PGP to form phosphatidylglycerol (PG). Last, cardiolipin synthase catalyzes the synthesis of cardiolipin by transferring a phosphatidyl group from a second CDP-diacylglycerol to PG. It requires a divalent metal cation cofactor.

## Reactions among these elements
1. Dihydroxyacetone phosphate + NADH => Glycerol 3-phosphate + NAD; enzyme: Glycerol-3-phosphate dehydrogenase [NAD(+)], cytoplasmic (Gpd1)

## Proteins
Glycerol-3-phosphate dehydrogenase [NAD(+)], cytoplasmic (Gpd1, P13707); Glycerol-3-phosphate dehydrogenase [NAD(+)], cytoplasmic (Gpd1, Q5DTS5); 1-Acyl-sn-glycerol-3-phosphate acyltransferase epsilon (Agpat5, Q9D1E8); 1-acyl-sn-glycerol-3-phosphate acyltransferase epsilon (Agpat5, Q8CGN6); Phosphatidate cytidylyltransferase 2 (Cds2, Q99L43); Phosphatidate cytidylyltransferase 2 (Cds2, Q6NSU1); CDP-diacylglycerol--glycerol-3-phosphate 3-phosphatidyltransferase, mitochondrial (Pgs1, Q8BHF7); CDP-diacylglycerol--glycerol-3-phosphate 3-phosphatidyltransferase, mitochondrial (Pgs1, Q8R4R7); Phosphatidylglycerophosphatase and protein-tyrosine phosphatase 1 (Ptpmt1, Q66GT5); Phosphatidylglycerophosphatase and protein-tyrosine phosphatase 1 (Ptpmt1, Q9D622); Glycerol-3-phosphate acyltransferase; Cardiolipin synthase

## Genes in the diagram
Gpam, Crls1

## Metabolites
CDP-DG(20:4(5Z,8Z,11Z,14Z)/22:6(4Z,7Z,10Z,13Z,16Z,19Z)); Coenzyme A; Cytidine monophosphate; Cytidine triphosphate; Dihydroxyacetone phosphate; Docosahexaenoyl-CoA; Eicosatrienoyl-CoA; Glycerol 3-phosphate; Hydrogen Ion; NAD; NADH; PG(16:0/16:0); Phosphate; Pyrophosphate; Water

## References
PMID 3027100, PMID 3755721, PMID 3015943, PMID 1721057, PMID 16682971, PMID 16141072